One subsystem of filtered-Reactions.tbl (DriesClose/Validation-PaRMMoSaHN), a genome-scale metabolic model of an organism or community that the file does not name: 20 reactions and 1 gene.

- CoA + 3-Oxoadipyl-CoA -> Acetyl-CoA + Succinyl-CoA in the cytosol. Succinyl-CoA:acetyl-CoA C-acyltransferase (EC 2.3.1.9, 2.3.1.16), encoded by KDHFCO_04870.
- Acetyl-CoA + Propionyl-CoA <-> CoA + 2-Methylacetoacetyl-CoA in the cytosol. acetyl-CoA:propanoyl-CoA 2-C-acetyltransferase (EC 2.3.1.9, 2.3.1.16), encoded by KDHFCO_04870.
- Acetyl-CoA + Butyryl-CoA <-> CoA + 3-Oxohexanoyl-CoA in the cytosol. butanoyl-CoA:acetyl-CoA C-butanoyltransferase (EC 2.3.1.9, 2.3.1.16), encoded by KDHFCO_04870.
- Acetyl-CoA + Octanoyl-CoA <-> CoA + 3-Oxodecanoyl-CoA in the cytosol. Octanoyl-CoA:acetyl-CoA C-acyltransferase (EC 2.3.1.9, 2.3.1.16), encoded by KDHFCO_04870.
- Acetyl-CoA + Myristoyl-CoA <-> CoA + 3-Oxopalmitoyl-CoA in the cytosol. myristoyl-CoA:acetylCoA C-myristoyltransferase (EC 2.3.1.9, 2.3.1.16), encoded by KDHFCO_04870.
- Acetyl-CoA + Decanoyl-CoA <-> CoA + 3-Oxododecanoyl-CoA in the cytosol. Decanoyl-CoA:acetyl-CoA C-acyltransferase (EC 2.3.1.9, 2.3.1.16), encoded by KDHFCO_04870.
- Acetyl-CoA + Hexanoyl-CoA <-> CoA + 3-Oxooctanoyl-CoA in the cytosol. Hexanoyl-CoA:acetyl-CoA C-acyltransferase (EC 2.3.1.9, 2.3.1.16), encoded by KDHFCO_04870.
- CoA + Benzoyl acetyl-CoA <-> H+ + Acetyl-CoA + Benzoyl-CoA in the cytosol. rxn03796 (EC 2.3.1.9, 2.3.1.16), encoded by KDHFCO_04870.
- Acetyl-CoA + Acyl-CoA <-> CoA + 3-Oxoacyl-CoA in the cytosol. Acyl-CoA:acetyl-CoA C-acyltransferase (EC 2.3.1.9, 2.3.1.16), encoded by KDHFCO_04870.
- Acetyl-CoA + Lauroyl-CoA <-> CoA + 3-Oxotetradecanoyl-CoA in the cytosol. Lauroyl-CoA:acetyl-CoA C-acyltransferase (EC 2.3.1.9, 2.3.1.16), encoded by KDHFCO_04870.
- Acetyl-CoA + OPC6-CoA <-> CoA + 3-Oxo-OPC8-CoA in the cytosol. rxn07681 (EC 2.3.1.9, 2.3.1.16), encoded by KDHFCO_04870.
- Acetyl-CoA + OPC4-CoA <-> CoA + 3-Oxo-OPC6-CoA in the cytosol. rxn07685 (EC 2.3.1.9, 2.3.1.16), encoded by KDHFCO_04870.
- Acetyl-CoA + (+)-7-Isojasmonic acid CoA <-> CoA + 3-Oxo-OPC4-CoA in the cytosol. rxn07689 (EC 2.3.1.9, 2.3.1.16), encoded by KDHFCO_04870.
- Acetyl-CoA + (4Z,7Z,10Z,13Z,16Z,19Z)-Docosahexaenoyl-CoA <-> CoA + (6Z,9Z,12Z,15Z,18Z,21Z)-3-Oxotetracosahexa-6,9,12,15,18,21-enoyl-CoA in the cytosol. rxn07727 (EC 2.3.1.9, 2.3.1.16), encoded by KDHFCO_04870.
- Acetyl-CoA + (4Z,7Z,10Z,13Z,16Z)-Docosapentaenoyl-CoA <-> CoA + (6Z,9Z,12Z,15Z,18Z)-3-Oxotetracosapenta-6,9,12,15,18-enoyl-CoA in the cytosol. rxn07743 (EC 2.3.1.9, 2.3.1.16), encoded by KDHFCO_04870.
- CoA + 7-Methyl-3-oxo-6-octenoyl-CoA <-> Acetyl-CoA + 5-Methylhex-4-enoyl-CoA in the cytosol. 7-methyl-3-oxo-6-octenoyl-CoA:acetyl-CoA C-acyltransferase (EC 2.3.1.9, 2.3.1.16), encoded by KDHFCO_04870.
- CoA + 5-Methyl-3-oxo-4-hexenoyl-CoA <-> H+ + Acetyl-CoA + Dimethylacryloyl-CoA in the cytosol. 3-methylcrotonyl-CoA:acetyl-CoA C-acyltransferase (EC 2.3.1.9, 2.3.1.16), encoded by KDHFCO_04870.
- ATP + CoA + Ferulate -> PPi + H+ + AMP + Feruloyl-CoA in the cytosol. Ferulate:CoA ligase (AMP-forming) (EC 6.2.1.34), no gene assigned.
- CoA + 3alpha,7alpha-Dihydroxy-5beta-24-oxocholestanoyl-CoA -> Propionyl-CoA + Chenodeoxyglycocholoyl-CoA in the cytosol. acetyl-CoA C-acyltransferase, putative / 3-ketoacyl-CoA thiolase, putative (EC 2.3.1.9, 2.3.1.16), encoded by KDHFCO_04870.
- CoA + 3-Oxostearoyl-CoA -> H+ + Acetyl-CoA + Palmitoyl-CoA in the cytosol. 3-ketoacyl-CoA thiolase (EC 2.3.1.9, 2.3.1.16), encoded by KDHFCO_04870.

Subsystem: 4-hydroxybenzoate biosynthesis III (plants)